One subsystem of al2.chip20-batch13.240401_constrained (YahyaFarooqi/AntiGEM), a genome-scale metabolic model of Bacillus subtilis subsp. subtilis str. 168: 6 reactions and 12 genes.
The model file names no subsystems; reactions are grouped by the subsystem or pathway that their identifiers have in BiGG, VMH, KEGG or MetaCyc, so a group may be only a fragment of its pathway.

1. 2-Oxogluterate dehydrogenase, EC 1.2.1.52, 2.3.1.61, 1.8.1.4, 1.2.4.2
   2-Oxoglutarate + CoA + NAD+ -> CO2 + NADH + Succinyl-CoA  (cytosol)
   Genes: odhA and odhB and pdhD

2. Succinyl-CoA synthetase (ADP-forming), EC 6.2.1.5
   ADP + Phosphate + Succinyl-CoA -> ATP + CoA + Succinate  (cytosol)
   Genes: sucC and sucD

3. Succinate dehydrogenase, EC 1.3.5.1
   FAD + Succinate -> FADH2 + Fumarate  (cytosol)
   Genes: sdhC and sdhA and sdhB

4. Fumarase, EC 4.2.1.2
   Fumarate + H2O -> L-Malate  (cytosol)
   Genes: fumC

5. Malate dehydrogenase, EC 1.1.1.37, 1.1.1.299
   L-Malate + NAD+ -> H+ + NADH + Oxaloacetate  (cytosol)
   Genes: mdh

6. Citrate synthase, EC 2.3.3.16, 2.3.3.1, 2.3.3.3
   Acetyl-CoA + H2O + Oxaloacetate -> Citrate + CoA + H+  (cytosol)
   Genes: citA or citZ Closed in the default model.

Genes: odhA, odhB, pdhD, citA, citZ, fumC, mdh, sdhC, sdhA, sdhB, sucC, sucD

Subsystem: Citric Acid Cycle